A KEGG organism pathway
Organism: Methanobrevibacter sp. TLL-48-HuF1 (Prokaryotes > Archaea > Methanobacteriota > Methanobrevibacter)
Projected from a reference pathway through KEGG orthologs, so not all of it need apply to this organism.

[Reactions]
Ammonia => L-Glutamine. ATP + L-Glutamate + Ammonia <=> ADP + Orthophosphate + L-Glutamine (R00253, EC 6.3.1.2). Catalysed by glutamine synthetase: glnA (K4897_04200).
L-Glutamate <=> Ammonia. L-Glutamate + NADP+ + H2O <=> 2-Oxoglutarate + Ammonia + NADPH + H+ (R00248, EC 1.4.1.4). Catalysed by glutamate dehydrogenase (NADP+): gdhA (K4897_07045).
CO2 => HCO3-. HCO3- + H+ <=> CO2 + H2O (R10092, EC 4.2.1.1). Catalysed by carbonic anhydrase: K4897_05270.
Hydroxylamine => Ammonia. Ammonia + NAD+ + H2O <=> Hydroxylamine + NADH + H+ (R00143, EC 1.7.99.1). Catalysed by hydroxylamine reductase: hcp (K4897_08055).

Name of this pathway: Nitrogen metabolism - Methanobrevibacter sp. TLL-48-HuF1
KEGG pathway metv00910
Class: Metabolism > Energy metabolism
